One subsystem of iJR904 (JBEI/jqmm), a genome-scale metabolic model of Escherichia coli str. K-12 substr. MG1655: 20 reactions and 22 genes.

- D Erythrose 4 phosphate + H2O + Phosphoenolpyruvate -> 2 Dehydro 3 deoxy D arabino heptonate 7 phosphate + Phosphate in the cytosol. 3 deoxy D arabino heptulosonate 7 phosphate synthetase (EC 4.1.2.15), encoded by aroF or aroG or aroH.
- 2 Dehydro 3 deoxy D arabino heptonate 7 phosphate -> 3 Dehydroquinate + Phosphate in the cytosol. 3 dehydroquinate synthase (EC 4.2.3.4), encoded by aroB.
- 3 Dehydroquinate <-> 3 Dehydroshikimate + H2O in the cytosol. 3 dehydroquinate dehydratase (EC 4.2.1.10), encoded by aroD.
- 3 Dehydroshikimate + H + Nicotinamide adenine dinucleotide phosphate reduced <-> NADP+ + Shikimate in the cytosol. shikimate dehydrogenase (EC 1.1.1.25), encoded by aroE or ydiB.
- ATP + Shikimate -> ADP + H + Shikimate 5 phosphate in the cytosol. shikimate kinase (EC 2.7.1.71), encoded by aroK or aroL.
- Phosphoenolpyruvate + Shikimate 5 phosphate <-> 5 O 1 Carboxyvinyl 3 phosphoshikimate + Phosphate in the cytosol. 3 phosphoshikimate 1 carboxyvinyltransferase (EC 2.5.1.19), encoded by aroA.
- 5 O 1 Carboxyvinyl 3 phosphoshikimate -> chorismate + Phosphate in the cytosol. chorismate synthase (EC 4.2.3.5), encoded by aroC.
- chorismate + L Glutamine -> Anthranilate + L Glutamate + H + Pyruvate in the cytosol. anthranilate synthase (EC 4.1.3.27), encoded by trpD and trpE.
- Anthranilate + 5 Phospho alpha D ribose 1 diphosphate -> Diphosphate + N 5 Phospho D ribosyl anthranilate in the cytosol. anthranilate phosphoribosyltransferase (EC 2.4.2.18), encoded by trpD.
- N 5 Phospho D ribosyl anthranilate -> 1 2 Carboxyphenylamino 1 deoxy D ribulose 5 phosphate in the cytosol. phosphoribosylanthranilate isomerase irreversible (EC 5.3.1.24), encoded by trpC.
- 1 2 Carboxyphenylamino 1 deoxy D ribulose 5 phosphate + H -> C 3 Indolyl glycerol 3 phosphate + CO2 + H2O in the cytosol. indole 3 glycerol phosphate synthase (EC 4.1.1.48), encoded by trpC.
- C 3 Indolyl glycerol 3 phosphate + L Serine -> Glyceraldehyde 3 phosphate + H2O + L Tryptophan in the cytosol. tryptophan synthase indoleglycerol phosphate (EC 4.2.1.20), encoded by trpA and trpB.
- H2O + L Tryptophan <-> Indole + Ammonium + Pyruvate in the cytosol. Tryptophanase L tryptophan (EC 4.1.99.1), encoded by tnaA.
- Indole + L Serine -> H2O + L Tryptophan in the cytosol. tryptophan synthase indole (EC 4.2.1.20), encoded by trpA and trpB.
- C 3 Indolyl glycerol 3 phosphate -> Glyceraldehyde 3 phosphate + Indole in the cytosol. tryptophan synthase indoleglycerol phosphate (EC 4.2.1.20), encoded by trpA and trpB.
- 2 Oxoglutarate + L Phenylalanine <-> L Glutamate + Phenylpyruvate in the cytosol. phenylalanine transaminase (EC 2.6.1.58), encoded by tyrB or ilvE or aspC.
- 2 Oxoglutarate + L Tyrosine <-> 3 4 Hydroxyphenyl pyruvate + L Glutamate in the cytosol. tyrosine transaminase (EC 2.6.1.5), encoded by tyrB or aspC.
- chorismate -> Prephenate in the cytosol. chorismate mutase (EC 5.4.99.5), encoded by pheA or tyrA.
- NAD+ + Prephenate -> 3 4 Hydroxyphenyl pyruvate + CO2 + Nicotinamide adenine dinucleotide reduced in the cytosol. prephenate dehydrogenase (EC 1.3.1.12), encoded by tyrA.
- H + Prephenate -> CO2 + H2O + Phenylpyruvate in the cytosol. prephenate dehydratase (EC 4.2.1.51), encoded by pheA.

Genes: trpD, trpE, pheA, tyrA, aroC, aroF, aroG, aroH, aroD, aroB, trpC, tyrB, ilvE, aspC, aroA, aroE, ydiB, aroK, aroL, tnaA, trpA, trpB

Subsystem: Tyrosine  Tryptophan  and Phenylalanine Metabolism